AGORA2 Acinetobacter baumannii AB 2008 15 71: Lysine metabolism
Organism: Acinetobacter baumannii AB 2008 15 71
10 reactions and 15 genes.

1. 4-hydroxy-tetrahydrodipicolinate synthase (4HTHDS)
   L-Aspartate 4-semialdehyde + Pyruvate <=> 4-hydroxy-tetrahydrodipicolinate + H2O + H+  (cytosol)
   Genes: 1221260.3.1210.peg or 1221260.3.3291.peg

2. 4-hydroxy-tetrahydrodipicolinate reductase (4HTHDR)
   4-hydroxy-tetrahydrodipicolinate + H+ + NADH <=> H2O + NAD+ + 2,3,4,5-Tetrahydrodipicolinate  (cytosol)
   Genes: 1221260.3.3314.peg

3. tetrahydrodipicolinate succinylase (THDPS), EC 2.3.1.117
   H2O + Succinyl-CoA + 2,3,4,5-Tetrahydrodipicolinate => CoA + N-Succinyl-2-L-amino-6-oxoheptanedioate  (cytosol)
   Genes: 1221260.3.2005.peg

4. succinyldiaminopimelate transaminase (SDPTA), EC 2.6.1.17
   2-Oxoglutarate + N-Succinyl-LL-2,6-diaminoheptanedioate <=> L-glutamate + N-Succinyl-2-L-amino-6-oxoheptanedioate  (cytosol)
   Genes: 1221260.3.3348_9.peg

5. Acetyl-L,L-diaminopimelate aminotransferase (ACEDIPIT), EC 2.6.1.-
   2-Oxoglutarate + N6-Acetyl-LL-2,6-diaminoheptanedioate <=> N Acetyl L 2 amino 6 oxopimelate + L-glutamate  (cytosol)
   Genes: 1221260.3.2022.peg or 1221260.3.2723.peg or 1221260.3.41.peg

6. N-acetyl-L,L-diaminopimelate deacetylase irreversible (DAPDAi)
   H2O + N6-Acetyl-LL-2,6-diaminoheptanedioate => LL-2,6-Diaminoheptanedioate + Acetate  (cytosol)
   Genes: 1221260.3.2065_17.peg

7. diaminopimelate epimerase (DAPE), EC 5.1.1.7
   LL-2,6-Diaminoheptanedioate <=> meso-2,6-Diaminoheptanedioate  (cytosol)
   Genes: Acinetobacter_baumannii_AB_2008_15_71__.RAST.CDS.2096

8. diaminopimelate decarboxylase (DAPDC), EC 4.1.1.20
   meso-2,6-Diaminoheptanedioate + H+ => CO2 + L-lysine  (cytosol)
   Genes: 1221260.3.1634_22.peg or 1221260.3.1723_21.peg or 1221260.3.875_22.peg

9. Lysine 2,3-aminomutase (EC 5.4.3.2) (LYSAM)
   L-lysine <=> (3S)-3,6-Diaminohexanoate  (cytosol)
   Genes: Acinetobacter_baumannii_AB_2008_15_71__.RAST.CDS.2162

10. succinyl-diaminopimelate desuccinylase (SDPDS), EC 3.5.1.18
   H2O + N-Succinyl-LL-2,6-diaminoheptanedioate => LL-2,6-Diaminoheptanedioate + Succinate  (cytosol)
   Genes: 1221260.3.2461.peg